Transport, extracellular in Streptococcus dysgalactiae subsp equisimilis GGS 124 (part 2 of 3)
Subsystem of AGORA2 Streptococcus dysgalactiae subsp equisimilis GGS 124, a genome-scale metabolic model of Streptococcus dysgalactiae subsp equisimilis GGS 124, version 2.01. It holds 463 reactions and 137 genes.

157. beta-glucuronidase reaction product export Desmethylastemizole
   Desmethylastemizole [cytosol] -> Desmethylastemizole [extracellular space]

158. Gemcitabine (2,2-difluorodeoxycytidine) Purine nucleoside ABC transporter
   ATP [cytosol] + Gemcitabine [extracellular space] + H2O [cytosol] -> ADP [cytosol] + Gemcitabine [cytosol] + H+ [cytosol] + phosphate [cytosol]
   Genes: 486410.3.1023_25.peg or 486410.3.1024_24.peg or 486410.3.1025_23.peg or 486410.3.1026_22.peg

159. 2,2-Difluorodeoxyuridine export
   2,2-Difluorodeoxyuridine [cytosol] -> 2,2-Difluorodeoxyuridine [extracellular space]
   Genes: 486410.3.1023_25.peg or 486410.3.1024_24.peg or 486410.3.1025_23.peg or 486410.3.1026_22.peg

160. transport of D-Glucuronate Digoxin 16-Glucuronide
   Digoxin 16-Glucuronide [extracellular space] -> Digoxin 16-Glucuronide [cytosol]
   Genes: 486410.3.1344.peg

161. beta-glucuronidase reaction product export Digoxin
   Digoxin [cytosol] -> Digoxin [extracellular space]

162. transport of D-Glucuronate Deleobuvir Glucuronide
   Deleobuvir Glucuronide [extracellular space] -> Deleobuvir Glucuronide [cytosol]
   Genes: 486410.3.1344.peg

163. beta-glucuronidase reaction product export Deleobuvir
   Deleobuvir [cytosol] -> Deleobuvir [extracellular space]

164. beta-glucuronidase reaction product export 5-O-Desmethyl Donepezil
   5-O-Desmethyl Donepezil [cytosol] -> 5-O-Desmethyl Donepezil [extracellular space]

165. beta-glucuronidase reaction product export 6-O-Desmethyldonepezil
   6-O-Desmethyldonepezil [cytosol] -> 6-O-Desmethyldonepezil [extracellular space]

166. transport of D-Glucuronate Donepezil Metabolite M11
   Donepezil Metabolite M11 [extracellular space] -> Donepezil Metabolite M11 [cytosol]
   Genes: 486410.3.1344.peg

167. transport of D-Glucuronate Donepezil Metabolite M12
   Donepezil Metabolite M12 [extracellular space] -> Donepezil Metabolite M12 [cytosol]
   Genes: 486410.3.1344.peg

168. transport of D-Glucuronate Donepezil Metabolite M13
   Donepezil Metabolite M13 [extracellular space] -> Donepezil Metabolite M13 [cytosol]
   Genes: 486410.3.1344.peg

169. transport of D-Glucuronate Donepezil Metabolite M14
   Donepezil Metabolite M14 [extracellular space] -> Donepezil Metabolite M14 [cytosol]
   Genes: 486410.3.1344.peg

170. beta-glucuronidase reaction product export Donepezil Metabolite M9
   Donepezil Metabolite M9 [cytosol] -> Donepezil Metabolite M9 [extracellular space]

171. transport of D-Glucuronate Etravarine Dihydroxylated Glucuronide
   Etravarine Dihydroxylated Glucuronide [extracellular space] -> Etravarine Dihydroxylated Glucuronide [cytosol]
   Genes: 486410.3.1344.peg

172. beta-glucuronidase reaction product export Etravarine Dihydroxylated (M4  M5  M6)
   Etravarine Dihydroxylated (M4, M5, M6) [cytosol] -> Etravarine Dihydroxylated (M4, M5, M6) [extracellular space]

173. transport of D-Glucuronate Dihydroxyvoriconazole Glucuronide
   Dihydroxyvoriconazole Glucuronide [extracellular space] -> Dihydroxyvoriconazole Glucuronide [cytosol]
   Genes: 486410.3.1344.peg

174. beta-glucuronidase reaction product export Dihydroxyvoriconazole
   Dihydroxyvoriconazole [cytosol] -> Dihydroxyvoriconazole [extracellular space]

175. Deoxyribose transport via ABC system
   ATP [cytosol] + 2-deoxy-D-ribose [extracellular space] + H2O [cytosol] -> ADP [cytosol] + 2-deoxy-D-ribose [cytosol] + H+ [cytosol] + phosphate [cytosol]
   Genes: unknown gene and SDEG_RS07515 and SDEG_RS07510 and SDEG_RS07520

176. transport of D-Glucuronate Dextrorphan O-Glucuronide
   Dextrorphan O-Glucuronide [extracellular space] -> Dextrorphan O-Glucuronide [cytosol]
   Genes: 486410.3.1344.peg

177. beta-glucuronidase reaction product export Dextrorphan
   Dextrorphan [cytosol] -> Dextrorphan [extracellular space]

178. D-Lactate Transport via Proton Symport
   H+ [extracellular space] + D-lactate [extracellular space] <-> H+ [cytosol] + D-lactate [cytosol]

179. transport of D-Glucuronate Efavirenz Glucuronide
   Efavirenz Glucuronide [extracellular space] -> Efavirenz Glucuronide [cytosol]
   Genes: 486410.3.1344.peg

180. beta-glucuronidase reaction product export Efavirenz
   Efavirenz [cytosol] -> Efavirenz [extracellular space]

181. transport of D-Glucuronate Eltrombopag Glucuronide (M2)
   Eltrombopag Glucuronide (M2) [extracellular space] -> Eltrombopag Glucuronide (M2) [cytosol]
   Genes: 486410.3.1344.peg

182. transport of D-Glucuronate Eltrombopag M3 (Glucuronide Conjugate)
   Eltrombopag M3 (Glucuronide Conjugate) [extracellular space] -> Eltrombopag M3 (Glucuronide Conjugate) [cytosol]
   Genes: 486410.3.1344.peg

183. transport of D-Glucuronate Eltrombopag M4 (Glucuronide Conjugate)
   Eltrombopag M4 (Glucuronide Conjugate) [extracellular space] -> Eltrombopag M4 (Glucuronide Conjugate) [cytosol]
   Genes: 486410.3.1344.peg

184. beta-glucuronidase reaction product export Eltrombopag
   Eltrombopag [cytosol] -> Eltrombopag [extracellular space]

185. beta-glucuronidase reaction product export estradiol
   Estradiol c [cytosol] -> Estradiol c [extracellular space]

186. Transport of estradiol-17-glucuronide
   17beta-estradiol 3-glucosiduronic acid [extracellular space] -> 17beta-estradiol 3-glucosiduronic acid [cytosol]
   Genes: 486410.3.1344.peg

187. beta-glucuronidase reaction product export estriol
   Estriol c [cytosol] -> Estriol c [extracellular space]

188. beta-glucuronidase reaction product export estrone
   Estrone cytosol [cytosol] -> Estrone cytosol [extracellular space]

189. Transport of Estrone-3-glucuronide
   estrone 3-glucosiduronic acid [extracellular space] -> estrone 3-glucosiduronic acid [cytosol]
   Genes: 486410.3.1344.peg

190. ethanol reversible transport via proton symport
   Ethanol [extracellular space] + H+ [extracellular space] <-> Ethanol [cytosol] + H+ [cytosol]

191. transport of D-Glucuronate Ezetimibe Glucuronide
   Ezetimibe Glucuronide [extracellular space] -> Ezetimibe Glucuronide [cytosol]
   Genes: 486410.3.1344.peg

192. beta-glucuronidase reaction product export Ezetimibe
   Ezetimibe [cytosol] -> Ezetimibe [extracellular space]

193. iron (II) transport via ABC system
   ATP [cytosol] + Fe2+ [extracellular space] + H2O [cytosol] -> ADP [cytosol] + Fe2+ [cytosol] + H+ [cytosol] + phosphate [cytosol]
   Genes: SDEG_RS07315 or WP_012767280.1

194. iron (III) transport via ABC system, EC 3.6.3.30
   ATP [cytosol] + Fe3+ [extracellular space] + H2O [cytosol] -> ADP [cytosol] + Fe3+ [cytosol] + H+ [cytosol] + phosphate [cytosol]

195. Folate Transport by ABCa11
   ATP [cytosol] + Folate [cytosol] + H2O [cytosol] -> ADP [cytosol] + Folate [extracellular space] + H+ [cytosol] + phosphate [cytosol]
   Genes: 486410.3.2136_26.peg or 486410.3.2137_27.peg or 486410.3.2138_27.peg

196. formate transport via diffusion
   Formate [extracellular space] <-> Formate [cytosol]

197. D-fructose transport via PEP:Pyr PTS
   D-Fructose [extracellular space] + Phosphoenolpyruvate [cytosol] -> D-Fructose 1-phosphate [cytosol] + Pyruvate [cytosol]
   Genes: SDEG_RS06960 and unknown gene and SDEG_RS04030 and SDEG_RS04030 and SDEG_RS04030

198. transport of D-Glucuronate fluvstatin-glucuronide
   fluvstatin-glucuronide [extracellular space] -> fluvstatin-glucuronide [cytosol]
   Genes: 486410.3.1344.peg

199. transport of D-Glucuronate des-isopropyl-dihydro-fluvastatin-tetranor-glucuronide
   des-isopropyl-dihydro-fluvastatin-tetranor-glucuronide [extracellular space] -> des-isopropyl-dihydro-fluvastatin-tetranor-glucuronide [cytosol]
   Genes: 486410.3.1344.peg

200. beta-glucuronidase reaction product export des-isopropyl-dihydro-fluvastatin-tetranor
   des-isopropyl-dihydro-fluvastatin-tetranor [cytosol] -> des-isopropyl-dihydro-fluvastatin-tetranor [extracellular space]

201. beta-glucuronidase reaction product export fluvastatin
   fluvastatin [cytosol] -> fluvastatin [extracellular space]

202. Galactitol transport via PEP:Pyr PTS
   galactitol [extracellular space] + Phosphoenolpyruvate [cytosol] -> Galactitol 1-phosphate [cytosol] + Pyruvate [cytosol]
   Genes: SDEG_RS01495 and SDEG_RS01485 and unknown gene and SDEG_RS01490 and SDEG_RS06960

203. D-glucosamine transport via PEP:Pyr PTS
   D-Glucosamine [extracellular space] + Phosphoenolpyruvate [cytosol] -> D-Glucosamine 6-phosphate [cytosol] + Pyruvate [cytosol]
   Genes: unknown gene and SDEG_RS06960

204. gbbtn[c] ABC transport
   ATP [cytosol] + gamma-butyrobetaine [extracellular space] + H2O [cytosol] -> ADP [cytosol] + gamma-butyrobetaine [cytosol] + H+ [cytosol] + phosphate [cytosol]
   Genes: SDEG_RS09750 and SDEG_RS09755 and SDEG_RS09750

205. Glycoaldehydye reversible transport
   glycolaldehyde [extracellular space] <-> glycolaldehyde [cytosol]

206. transport of D-Glucuronate glucuronide-conjugate of 3-methoxy-acetaminophen
   glucuronide-conjugate of 3-methoxy-acetaminophen [extracellular space] -> glucuronide-conjugate of 3-methoxy-acetaminophen [cytosol]
   Genes: 486410.3.1344.peg

207. glucuronate transport in via proton symport
   D-glucuronate [extracellular space] + H+ [extracellular space] <-> D-glucuronate [cytosol] + H+ [cytosol]

208. D-glucose transport via ABC system, EC 3.6.3.17
   ATP [cytosol] + D-glucose [extracellular space] + H2O [cytosol] -> ADP [cytosol] + D-glucose [cytosol] + H+ [cytosol] + phosphate [cytosol]
   Genes: (SDEG_RS07750 and SDEG_RS07755 and SDEG_RS07745) or SDEG_RS01160

209. D-glucose transport via PEP:Pyr PTS
   D-glucose [extracellular space] + Phosphoenolpyruvate [cytosol] -> D-Glucose 6-phosphate [cytosol] + Pyruvate [cytosol]
   Genes: unknown genes and SDEG_RS06960 and unknown genes or (SDEG_RS01095 and SDEG_RS01095)

210. transport of D-Glucuronate Galantamine Glucuronide
   Galantamine Glucuronide [extracellular space] -> Galantamine Glucuronide [cytosol]
   Genes: 486410.3.1344.peg

211. beta-glucuronidase reaction product export Galantamine
   Galantamine [cytosol] -> Galantamine [extracellular space]

212. Glycyl-L-asparagine transport via ABC system
   ATP [cytosol] + Glycyl-L-asparagine [extracellular space] + H2O [cytosol] -> ADP [cytosol] + Glycyl-L-asparagine [cytosol] + H+ [cytosol] + phosphate [cytosol]
   Genes: (SDEG_RS09370 or SDEG_RS01755) or (SDEG_RS09380 or SDEG_RS01745) or (SDEG_RS01750 or SDEG_RS09375) or (SDEG_RS01735 or SDEG_RS09390)

213. Glycyl-L-aspartate transport via ABC system
   ATP [cytosol] + Glycyl-L-aspartate [extracellular space] + H2O [cytosol] -> ADP [cytosol] + Glycyl-L-aspartate [cytosol] + H+ [cytosol] + phosphate [cytosol]
   Genes: (SDEG_RS09370 or SDEG_RS01755) or (SDEG_RS09380 or SDEG_RS01745) or (SDEG_RS09375 or SDEG_RS01750) or (SDEG_RS09390 or SDEG_RS01735)

214. Glycine betaine transport via ABC system
   ATP [cytosol] + glycine betaine [extracellular space] + H2O [cytosol] -> ADP [cytosol] + glycine betaine [cytosol] + H+ [cytosol] + phosphate [cytosol]
   Genes: (SDEG_RS09755 and SDEG_RS09750 and SDEG_RS09750) or SDEG_RS04425 or SDEG_RS04430 or SDEG_RS09755

215. glycerol-3-phosphate transport in via proton symport irreversible
   Glycerol 3-phosphate [extracellular space] + H+ [extracellular space] -> Glycerol 3-phosphate [cytosol] + H+ [cytosol]
   Genes: SDEG_RS02390

216. Gly-Cys ABC transporter
   ATP [cytosol] + Gly-Cys [extracellular space] + H2O [cytosol] -> ADP [cytosol] + Gly-Cys [cytosol] + H+ [cytosol] + phosphate [cytosol]
   Genes: (SDEG_RS01755 or SDEG_RS09370) or (SDEG_RS01745 or SDEG_RS09380) or (SDEG_RS01750 or SDEG_RS09375) or (SDEG_RS09390 or SDEG_RS01735)

217. Glycerol Transport via Channel
   Glycerol [cytosol] <-> Glycerol [extracellular space]
   Genes: SDEG_RS08480 or SDEG_RS02785

218. Glycyl-L-glutamine transport via ABC system
   ATP [cytosol] + Glycyl-L-glutamine [extracellular space] + H2O [cytosol] -> ADP [cytosol] + Glycyl-L-glutamine [cytosol] + H+ [cytosol] + phosphate [cytosol]
   Genes: (SDEG_RS01755 or SDEG_RS09370) or (SDEG_RS01745 or SDEG_RS09380) or (SDEG_RS01750 or SDEG_RS09375) or (SDEG_RS01735 or SDEG_RS09390)

219. Glycyl-L-glutamate transport via ABC system
   ATP [cytosol] + Glycyl-L-glutamate [extracellular space] + H2O [cytosol] -> ADP [cytosol] + Glycyl-L-glutamate [cytosol] + H+ [cytosol] + phosphate [cytosol]
   Genes: (SDEG_RS01755 or SDEG_RS09370) or (SDEG_RS09380 or SDEG_RS01745) or (SDEG_RS09375 or SDEG_RS01750) or (SDEG_RS01735 or SDEG_RS09390)

220. Transport of Glycylleucine by the Apical Pept1 Amino Acid Transporters
   Glycylleucine [extracellular space] + H+ [extracellular space] -> Glycylleucine [cytosol] + H+ [cytosol]
   Genes: (SDEG_RS09370 or SDEG_RS01755) or (SDEG_RS01745 or SDEG_RS09380) or (SDEG_RS01750 or SDEG_RS09375) or (SDEG_RS09390 or SDEG_RS01735)

221. Glycyl-L-methionine transport via ABC system
   ATP [cytosol] + Glycyl-L-methionine [extracellular space] + H2O [cytosol] -> ADP [cytosol] + Glycyl-L-methionine [cytosol] + H+ [cytosol] + phosphate [cytosol]
   Genes: (SDEG_RS09370 or SDEG_RS01755) or (SDEG_RS09380 or SDEG_RS01745) or (SDEG_RS01750 or SDEG_RS09375) or (SDEG_RS09390 or SDEG_RS01735)

222. Glycyl-L-phenylalanine transport via ABC system
   ATP [cytosol] + Glycylphenylalanine [extracellular space] + H2O [cytosol] -> ADP [cytosol] + Glycylphenylalanine [cytosol] + H+ [cytosol] + phosphate [cytosol]
   Genes: (SDEG_RS09370 or SDEG_RS01755) or (SDEG_RS09380 or SDEG_RS01745) or (SDEG_RS09375 or SDEG_RS01750) or (SDEG_RS01735 or SDEG_RS09390)

223. Glycyl-L-proline transport via ABC system
   ATP [cytosol] + Glycylproline [extracellular space] + H2O [cytosol] -> ADP [cytosol] + Glycylproline [cytosol] + H+ [cytosol] + phosphate [cytosol]
   Genes: (SDEG_RS09370 or SDEG_RS01755) or (SDEG_RS09380 or SDEG_RS01745) or (SDEG_RS01750 or SDEG_RS09375) or (SDEG_RS09390 or SDEG_RS01735)

224. Glycyl-L-tyrosine transport via ABC system
   ATP [cytosol] + Glycyl-L-tyrosine [extracellular space] + H2O [cytosol] -> ADP [cytosol] + Glycyl-L-tyrosine [cytosol] + H+ [cytosol] + phosphate [cytosol]
   Genes: (SDEG_RS01755 or SDEG_RS09370) or (SDEG_RS01745 or SDEG_RS09380) or (SDEG_RS09375 or SDEG_RS01750) or (SDEG_RS01735 or SDEG_RS09390)

225. transport of D-Glucuronate Gemfibrozil 1-O-Beta-Glucuronide
   Gemfibrozil 1-O-Beta-Glucuronide [extracellular space] -> Gemfibrozil 1-O-Beta-Glucuronide [cytosol]
   Genes: 486410.3.1344.peg

226. transport of D-Glucuronate M3 Glucuronide
   M3 Glucuronide [extracellular space] -> M3 Glucuronide [cytosol]
   Genes: 486410.3.1344.peg

227. beta-glucuronidase reaction product export Gemfibrozil M3 (Benzoic Acid Metabolite)
   Gemfibrozil M3 (Benzoic Acid Metabolite) [cytosol] -> Gemfibrozil M3 (Benzoic Acid Metabolite) [extracellular space]

228. transport of D-Glucuronate M2 Glucuronide
   M2 Glucuronide [extracellular space] -> M2 Glucuronide [cytosol]
   Genes: 486410.3.1344.peg

229. beta-glucuronidase reaction product export Gemfibrozil M2 (Benzyl Alcohol Metabolite)
   Gemfibrozil M2 (Benzyl Alcohol Metabolite) [cytosol] -> Gemfibrozil M2 (Benzyl Alcohol Metabolite) [extracellular space]

230. transport of D-Glucuronate M1 Glucuronide
   M1 Glucuronide [extracellular space] -> M1 Glucuronide [cytosol]
   Genes: 486410.3.1344.peg

231. beta-glucuronidase reaction product export Gemfibrozil M1 (4-Ring Hydroxylated Metabolite)
   Gemfibrozil M1 (4-Ring Hydroxylated Metabolite) [cytosol] -> Gemfibrozil M1 (4-Ring Hydroxylated Metabolite) [extracellular space]

232. beta-glucuronidase reaction product export Gemfibrozil
   Gemfibrozil [cytosol] -> Gemfibrozil [extracellular space]

233. transport of D-Glucuronate glucuronide-thiomethyl-acetaminophen conjugate
   glucuronide-thiomethyl-acetaminophen conjugate [extracellular space] -> glucuronide-thiomethyl-acetaminophen conjugate [cytosol]
   Genes: 486410.3.1344.peg

234. H2O Transport via Diffusion
   H2O [extracellular space] <-> H2O [cytosol]

235. Heme transport via ABC system, EC 3.6.3.41
   ATP [cytosol] + H2O [cytosol] + Protoheme [extracellular space] -> ADP [cytosol] + H+ [cytosol] + Protoheme [cytosol] + phosphate [cytosol]

236. Mercury (Hg+2) ABC transporter
   ATP [cytosol] + H2O [cytosol] + Hg2+ [cytosol] -> ADP [cytosol] + H+ [cytosol] + Hg2+ [extracellular space] + phosphate [cytosol]
   Genes: SDEG_RS07220

237. Transport of L-Histidine by Y+ Transporter
   L-histidine [cytosol] <-> L-histidine [extracellular space]
   Genes: 486410.3.1688_16.peg

238. Hydroxymethylpyrimidine transport via ABC
   4-Amino-5-hydroxymethyl-2-methylpyrimidine [extracellular space] + ATP [cytosol] + H2O [cytosol] -> 4-Amino-5-hydroxymethyl-2-methylpyrimidine [cytosol] + ADP [cytosol] + H+ [cytosol] + phosphate [cytosol]
   Genes: 486410.3.278.peg

239. transport of D-Glucuronate Hesperetin 3 7-Diglucuronide
   Hesperetin 3,7-Diglucuronide [extracellular space] -> Hesperetin 3,7-Diglucuronide [cytosol]
   Genes: 486410.3.1344.peg

240. transport of D-Glucuronate Hesperetin 3-O-Glucuronide 7-Sulfate
   Hesperetin 3-O-Glucuronide 7-Sulfate [extracellular space] -> Hesperetin 3-O-Glucuronide 7-Sulfate [cytosol]
   Genes: 486410.3.1344.peg

241. beta-glucuronidase reaction product export Hesperetin 3-O-Sulfate
   Hesperetin 3-O-Sulfate [cytosol] -> Hesperetin 3-O-Sulfate [extracellular space]

242. transport of D-Glucuronate Hesperetin 7-O-Glucuronide 3-Sulfate
   Hesperetin 7-O-Glucuronide 3-Sulfate [extracellular space] -> Hesperetin 7-O-Glucuronide 3-Sulfate [cytosol]
   Genes: 486410.3.1344.peg

243. beta-glucuronidase reaction product export Hesperetin 7-O-Sulfate
   Hesperetin 7-O-Sulfate [cytosol] -> Hesperetin 7-O-Sulfate [extracellular space]

244. beta-glucuronidase reaction product export Hesperetin
   Hesperetin [cytosol] -> Hesperetin [extracellular space]

245. transport of D-Glucuronate ibuprofen acyl glucuronide
   ibuprofen acyl glucuronide [extracellular space] -> ibuprofen acyl glucuronide [cytosol]
   Genes: 486410.3.1344.peg

246. beta-glucuronidase reaction product export ibuprofen-S
   ibuprofen-S [cytosol] -> ibuprofen-S [extracellular space]

247. L-isoleucine transport via ABC system
   ATP [cytosol] + H2O [cytosol] + L-isoleucine [extracellular space] -> ADP [cytosol] + H+ [cytosol] + L-isoleucine [cytosol] + phosphate [cytosol]
   Genes: 486410.3.398_22.peg or 486410.3.399_23.peg or 486410.3.400_26.peg or 486410.3.401_25.peg or 486410.3.402_24.peg

248. L-isoleucine reversible transport via proton symport
   H+ [extracellular space] + L-isoleucine [extracellular space] <-> H+ [cytosol] + L-isoleucine [cytosol]
   Genes: SDEG_RS01910 or SDEG_RS02350

249. Transport of L-Isoleucine  via Sodium Symport
   L-isoleucine [extracellular space] + Sodium [extracellular space] -> L-isoleucine [cytosol] + Sodium [cytosol]
   Genes: 486410.3.341_27.peg or 486410.3.432_27.peg

250. transport of D-Glucuronate Indomethacin Glucuronide
   Indomethacin Glucuronide [extracellular space] -> Indomethacin Glucuronide [cytosol]
   Genes: 486410.3.1344.peg

251. beta-glucuronidase reaction product export Indomethacin
   Indomethacin [cytosol] -> Indomethacin [extracellular space]

252. transport of D-Glucuronate Indanyl Glucuronide M1
   Indanyl Glucuronide M1 [extracellular space] -> Indanyl Glucuronide M1 [cytosol]
   Genes: 486410.3.1344.peg

253. beta-glucuronidase reaction product export Indinavir
   Indinavir [cytosol] -> Indinavir [extracellular space]

254. transport of D-Glucuronate Isosorbide 5-Mononitrate 2-Beta-D-Glucuronide
   Isosorbide 5-Mononitrate 2-Beta-D-Glucuronide [extracellular space] -> Isosorbide 5-Mononitrate 2-Beta-D-Glucuronide [cytosol]
   Genes: 486410.3.1344.peg

255. beta-glucuronidase reaction product export Isosorbide 5-Mononitrate
   Isosorbide 5-Mononitrate [cytosol] -> Isosorbide 5-Mononitrate [extracellular space]

256. transport of D-Glucuronate Ketoprofen Glucuronide
   Ketoprofen Glucuronide [extracellular space] -> Ketoprofen Glucuronide [cytosol]
   Genes: 486410.3.1344.peg

257. beta-glucuronidase reaction product export Ketoprofen (2-(3-Benzoylphenyl)Propionic Acid)
   Ketoprofen (2-(3-Benzoylphenyl)Propionic Acid) [cytosol] -> Ketoprofen (2-(3-Benzoylphenyl)Propionic Acid) [extracellular space]

258. lactose transport via ABC system (import)
   ATP [cytosol] + H2O [cytosol] + Lactose [extracellular space] -> ADP [cytosol] + H+ [cytosol] + Lactose [cytosol] + phosphate [cytosol]

259. L-leucine transport via ABC system
   ATP [cytosol] + H2O [cytosol] + L-leucine [extracellular space] -> ADP [cytosol] + H+ [cytosol] + L-leucine [cytosol] + phosphate [cytosol]
   Genes: 486410.3.398_22.peg or 486410.3.399_23.peg or 486410.3.400_26.peg or 486410.3.401_25.peg or 486410.3.402_24.peg

260. L-leucine reversible transport via proton symport
   H+ [extracellular space] + L-leucine [extracellular space] <-> H+ [cytosol] + L-leucine [cytosol]
   Genes: SDEG_RS02350 or SDEG_RS01910

261. Transport of L-Leucine via Sodium Symport
   L-leucine [extracellular space] + Sodium [extracellular space] -> L-leucine [cytosol] + Sodium [cytosol]
   Genes: 486410.3.341_27.peg or 486410.3.432_27.peg

262. beta-glucuronidase reaction product export Losartan-E3174/ losartan-M6
   Losartan-E3174/ losartan-M6 [cytosol] -> Losartan-E3174/ losartan-M6 [extracellular space]

263. transport of D-Glucuronate Losartan-N1-glucuronide
   Losartan-N1-glucuronide [extracellular space] -> Losartan-N1-glucuronide [cytosol]
   Genes: 486410.3.1344.peg

264. transport of D-Glucuronate Losartan-M4 (glucuronide derivative)
   Losartan-M4 (glucuronide derivative) [extracellular space] -> Losartan-M4 (glucuronide derivative) [cytosol]
   Genes: 486410.3.1344.peg

265. transport of D-Glucuronate Losartan-N2-glucuronide / Losartan-M7
   Losartan-N2-glucuronide / Losartan-M7 [extracellular space] -> Losartan-N2-glucuronide / Losartan-M7 [cytosol]
   Genes: 486410.3.1344.peg

266. beta-glucuronidase reaction product export Losartan
   Losartan [cytosol] -> Losartan [extracellular space]

267. L-lysine reversible transport via proton symport
   H+ [extracellular space] + L-lysine [extracellular space] <-> H+ [cytosol] + L-lysine [cytosol]
   Genes: 486410.3.299_25.peg

268. L-Lactate Reversible Transport via Proton Symport
   H+ [extracellular space] + L-lactate [extracellular space] <-> H+ [cytosol] + L-lactate [cytosol]
   Genes: SDEG_RS02305

269. maltohexaose transport via ABC system
   ATP [cytosol] + H2O [cytosol] + Maltohexaose [extracellular space] -> ADP [cytosol] + H+ [cytosol] + Maltohexaose [cytosol] + phosphate [cytosol]
   Genes: SDEG_RS06370 or (SDEG_RS06375 or SDEG_RS06390) or (SDEG_RS06405 or SDEG_RS06365)

270. Maltotriose transport via ABC system, EC 3.6.3
   ATP [cytosol] + H2O [cytosol] + maltotriose [extracellular space] -> ADP [cytosol] + H+ [cytosol] + maltotriose [cytosol] + phosphate [cytosol]
   Genes: SDEG_RS06370 and unknown gene and (SDEG_RS06390 or SDEG_RS06375) and (SDEG_RS06365 or SDEG_RS06405)

271. maltose transport via ABC system, EC 3.6.3.19
   ATP [cytosol] + H2O [cytosol] + Maltose [extracellular space] -> ADP [cytosol] + H+ [cytosol] + Maltose [cytosol] + phosphate [cytosol]
   Genes: (SDEG_RS07755 and SDEG_RS07745 and SDEG_RS07750) or SDEG_RS01160 or ((SDEG_RS06405 or SDEG_RS06365) and (SDEG_RS06375 or SDEG_RS06390) and SDEG_RS06370)

272. maltose transport via PEP:Pyr PTS
   Maltose [extracellular space] + Phosphoenolpyruvate [cytosol] -> Maltose 6-phosphate [cytosol] + Pyruvate [cytosol]
   Genes: unknown gene and SDEG_RS01095 and SDEG_RS06960 and SDEG_RS01095

273. D-mannose transport via PEP:Pyr PTS
   D-Mannose [extracellular space] + Phosphoenolpyruvate [cytosol] -> D-Mannose 6-phosphate [cytosol] + Pyruvate [cytosol]
   Genes: (SDEG_RS05965 or SDEG_RS08785) or (SDEG_RS08780 and (SDEG_RS03395 or SDEG_RS08775) and SDEG_RS06960 and (SDEG_RS03395 or SDEG_RS08775) and unknown gene)

274. transport of D-Glucuronate Midazolam-glucuronide
   Midazolam-Glucuronide [extracellular space] -> Midazolam-Glucuronide [cytosol]
   Genes: 486410.3.1344.peg

275. transport of D-Glucuronate Midazolam Glucuronide
   Midazolam Glucuronide [extracellular space] -> Midazolam Glucuronide [cytosol]
   Genes: 486410.3.1344.peg

276. beta-glucuronidase reaction product export Midazolam
   Midazolam [cytosol] -> Midazolam [extracellular space]

277. L-methionyl-L-alanine transport via ABC system
   ATP [cytosol] + H2O [cytosol] + L-methionyl-L-alanine [extracellular space] -> ADP [cytosol] + H+ [cytosol] + L-methionyl-L-alanine [cytosol] + phosphate [cytosol]
   Genes: (SDEG_RS09370 or SDEG_RS01755) or (SDEG_RS09380 or SDEG_RS01745) or (SDEG_RS09375 or SDEG_RS01750) or (SDEG_RS01735 or SDEG_RS09390)

278. D-methionine transport via ABC system
   ATP [cytosol] + H2O [cytosol] + D-Methionine [extracellular space] -> ADP [cytosol] + H+ [cytosol] + D-Methionine [cytosol] + phosphate [cytosol]
   Genes: (SDEG_RS07145 or SDEG_RS01905) and (SDEG_RS01890 or SDEG_RS01885 or SDEG_RS07140 or SDEG_RS06515) and unknown gene

279. L-methionine S-oxide transport via ABC system
   ATP [cytosol] + H2O [cytosol] + L-Methionine Sulfoxide [extracellular space] -> ADP [cytosol] + H+ [cytosol] + L-Methionine Sulfoxide [cytosol] + phosphate [cytosol]
   Genes: (SDEG_RS07145 or SDEG_RS01905) and unknown gene and (SDEG_RS07140 or SDEG_RS01885 or SDEG_RS01890 or SDEG_RS06515)

280. L-methionine R-oxide transport via ABC system
   ATP [cytosol] + H2O [cytosol] + L-methionine-R-sulfoxide [extracellular space] -> ADP [cytosol] + H+ [cytosol] + L-methionine-R-sulfoxide [cytosol] + phosphate [cytosol]
   Genes: unknown gene and (SDEG_RS06515 or SDEG_RS01890 or SDEG_RS01885 or SDEG_RS07140) and (SDEG_RS07145 or SDEG_RS01905)

281. L-methionine transport via ABC system
   ATP [cytosol] + H2O [cytosol] + L-methionine [extracellular space] -> ADP [cytosol] + H+ [cytosol] + L-methionine [cytosol] + phosphate [cytosol]
   Genes: 486410.3.1304_25.peg or 486410.3.1435_25.peg or 486410.3.1436_24.peg or 486410.3.1437_23.peg or 486410.3.1703_23.peg or 486410.3.336_25.peg or 486410.3.337_25.peg or 486410.3.339_23.peg or 486410.3.340_24.peg

282. transport of D-Glucuronate Misonidazole Glucuronide
   Misonidazole Glucuronide [extracellular space] -> Misonidazole Glucuronide [cytosol]
   Genes: 486410.3.1344.peg

283. beta-glucuronidase reaction product export Misonidazole
   Misonidazole [cytosol] -> Misonidazole [extracellular space]

284. Menaquinone secretion (menaquinone 7)
   Menaquinone 7 [extracellular space] -> Menaquinone 7 [cytosol]

285. mannitol transport via PEP:Pyr PTS
   D-Mannitol [extracellular space] + Phosphoenolpyruvate [cytosol] -> D-Mannitol 1-phosphate [cytosol] + Pyruvate [cytosol]
   Genes: unknown genes and SDEG_RS06960 and unknown gene

286. manganese transport via ABC system, EC 3.6.3.35
   ATP [cytosol] + H2O [cytosol] + Mn2+ [extracellular space] -> ADP [cytosol] + H+ [cytosol] + Mn2+ [cytosol] + phosphate [cytosol]
   Genes: SDEG_RS02430 and SDEG_RS02420 and unknown gene and SDEG_RS02425

287. transport of D-Glucuronate Morphine 3-Glucuronide
   Morphine 3-Glucuronide [extracellular space] -> Morphine 3-Glucuronide [cytosol]
   Genes: 486410.3.1344.peg

288. transport of D-Glucuronate Morphine 6-Glucuronide
   Morphine 6-Glucuronide [extracellular space] -> Morphine 6-Glucuronide [cytosol]
   Genes: 486410.3.1344.peg

289. beta-glucuronidase reaction product export Morphine
   Morphine [cytosol] -> Morphine [extracellular space]

290. transport of D-Glucuronate Metronidazole Beta-D-Glucuronide
   Metronidazole Beta-D-Glucuronide [extracellular space] -> Metronidazole Beta-D-Glucuronide [cytosol]
   Genes: 486410.3.1344.peg

291. beta-glucuronidase reaction product export Metronidazole
   Metronidazole [cytosol] -> Metronidazole [extracellular space]

292. Nicotinic acid transport in via ABC transporter
   ATP [cytosol] + H2O [cytosol] + Nicotinate [extracellular space] -> ADP [cytosol] + H+ [cytosol] + Nicotinate [cytosol] + phosphate [cytosol]
   Genes: 486410.3.1447.peg

293. Sodium Proton Antiporter (H:Na Is 1:1)
   H+ [extracellular space] + Sodium [cytosol] <-> H+ [cytosol] + Sodium [extracellular space]
   Genes: SDEG_RS04685 or (SDEG_RS04685 and unknown gene)

294. Transport of Ammonium ion, EC 3.2.1.18
   Ammonium [extracellular space] <-> Ammonium [cytosol]

295. NMN permease
   NMN [extracellular space] -> NMN [cytosol]
   Genes: 486410.3.1290_8.peg

296. transport of D-Glucuronate Nisoldipine (M5) Glucuronide
   Nisoldipine (M5) Glucuronide [extracellular space] -> Nisoldipine (M5) Glucuronide [cytosol]
   Genes: 486410.3.1344.peg

297. beta-glucuronidase reaction product export Nisoldipine (M5)
   Nisoldipine (M5) [cytosol] -> Nisoldipine (M5) [extracellular space]

298. transport of D-Glucuronate Norverapamil Glucuronide
   Norverapamil Glucuronide [extracellular space] -> Norverapamil Glucuronide [cytosol]
   Genes: 486410.3.1344.peg

299. beta-glucuronidase reaction product export Norverapamil
   Norverapamil [cytosol] -> Norverapamil [extracellular space]

300. transport of D-Glucuronate N-Hydroxylated Phenacetin Glucuronide
   N-Hydroxylated Phenacetin Glucuronide [extracellular space] -> N-Hydroxylated Phenacetin Glucuronide [cytosol]
   Genes: 486410.3.1344.peg

301. beta-glucuronidase reaction product export N-Hydroxylated Phenacetin
   N-Hydroxylated Phenacetin [cytosol] -> N-Hydroxylated Phenacetin [extracellular space]

302. O2 transport in via diffusion
   O2 [extracellular space] -> O2 [cytosol]

303. transport of D-Glucuronate O-Desmethylepigalantamine Glucuronide
   O-Desmethylepigalantamine Glucuronide [extracellular space] -> O-Desmethylepigalantamine Glucuronide [cytosol]
   Genes: 486410.3.1344.peg